AGORA2 Vibrio parahaemolyticus v110: Vitamin B6 metabolism
Organism: Vibrio parahaemolyticus v110
13 reactions and 10 genes.

- D-Erythrose 4-phosphate + H2O + NAD+ ⇌ 4-Phospho-D-erythronate + 2 H+ + NADH in the cytosol. Erythrose 4-phosphate dehydrogenase (EC 1.2.1.72), encoded by I605_RS0104750.
- Glyceraldehyde 3-phosphate + L-glutamine + D-ribulose 5-phosphate(2-) → L-glutamate + 3 H2O + H+ + phosphate + Pyridoxal 5-phosphate in the cytosol. Pyridoxine biosynthesis glutamine amidotransferase (EC 2.4.2.-), no gene assigned.
- L-glutamate + 2-Oxo-3-hydroxy-4-phosphobutanoate ⇌ 2-Oxoglutarate + O-Phospho-4-hydroxy-L-threonine in the cytosol. O-Phospho-4-hydroxy-L-threonine:2-oxoglutarate aminotransferase (EC 2.6.1.52), encoded by I605_RS0113865.
- NAD+ + O-Phospho-4-hydroxy-L-threonine ⇌ 2-Amino-3-oxo-4-phosphonooxybutyrate + H+ + NADH in the cytosol. NAD-dependent threonine 4-phosphate dehydrogenase (EC 1.1.1.262), encoded by (WP_005488414.1 or I605_RS0124545) or (WP_005488414.1 or I605_RS0124545).
- 2-Amino-3-oxo-4-phosphonooxybutyrate + H+ → 3-Amino-2-oxopropyl phosphate + CO2 in the cytosol. 4-hydroxythreonine-4-phosphate dehydrogenase (EC 1.1.1.262), encoded by I605_RS0124545 or WP_005488414.1.
- 3-Amino-2-oxopropyl phosphate + 1-deoxy-D-xylulose 5-phosphate → 2 H2O + H+ + Pyridoxine 5-phosphate + phosphate in the cytosol. pyridoxine 5-phosphate synthase (EC 2.6.99.2), encoded by WP_005484124.1 or I605_RS0105605.
- O2 + Pyridoxine 5-phosphate → Hydrogen peroxide + Pyridoxal 5-phosphate in the cytosol. Pyridoxine 5-Phosphate Oxidase (EC 1.4.3.5), encoded by WP_005464888.1.
- NAD+ + Pyridoxine 5-phosphate → H+ + NADH + Pyridoxal 5-phosphate in the cytosol. pyridoxine 5-phosphate oxidase (anaerboic (EC 1.4.3.5), no gene assigned.
- NAD+ + O-Phospho-4-hydroxy-L-threonine ⇌ 3-Amino-2-oxopropyl phosphate + CO2 + NADH in the cytosol. 4-(phosphonooxy)threonine:NAD oxidoreductase, encoded by WP_005488414.1 or I605_RS0124545.
- ATP + Pyridoxamine → ADP + H+ + Pyridoxamine 5-phosphate in the cytosol. Pyridoxamine Kinase (EC 2.7.1.35), encoded by I605_RS0111445 or (WP_023624852.1 or I605_RS0123880).
- H2O + O2 + Pyridoxamine 5-phosphate → Hydrogen peroxide + Ammonium + Pyridoxal 5-phosphate in the cytosol. Pyridoxamine 5-Phosphate Oxidase (EC 1.4.3.5), encoded by WP_005464888.1.
- ATP + Pyridoxal → ADP + H+ + Pyridoxal 5-phosphate in the cytosol. Pyridoxal Kinase (EC 2.7.1.35), encoded by I605_RS0111445 or (WP_023624852.1 or I605_RS0123880).
- ATP + Pyridoxine → ADP + H+ + Pyridoxine 5-phosphate in the cytosol. Pyridoxine Kinase (EC 2.7.1.35), encoded by I605_RS0111445 or (I605_RS0123880 or WP_023624852.1).